One subsystem of AGORA2 Staphylococcus aureus HI049B, a genome-scale metabolic model of Staphylococcus aureus HI049B, version 2.01: 14 reactions and 13 genes.

reaction | equation | compartment | EC | gene rule | PMID
3,4-Dihydroxy-2-butanone-4-phosphate synthase | D-ribulose 5-phosphate(2-) -> 3,4-dihydroxy-2-butanone 4-phosphate + Formate + proton | cytosol | 4.1.99.12 | 1156996.3.1263_6.peg | -
riboflavin synthase | 4-(1-D-Ribitylamino)-5-aminouracil + 3,4-dihydroxy-2-butanone 4-phosphate -> 6,7-Dimethyl-8-(1-D-ribityl)lumazine + 2 Water + hydrogenphosphate | cytosol | 2.5.1.9 | 1156996.3.1262_8.peg | -
riboflavin synthase | 2 6,7-Dimethyl-8-(1-D-ribityl)lumazine -> 4-(1-D-Ribitylamino)-5-aminouracil + Riboflavin | cytosol | 2.5.1.9 | 1156996.3.1264_10.peg | -
Riboflavin Kinase | ATP + Riboflavin -> ADP + FMN + proton | cytosol | 2.7.1.26 | 1156996.3.703_19_17.peg | -
FMN Adenylyltransferase | ATP + FMN + proton -> Flavin adenine dinucleotide oxidized + Diphosphate | cytosol | 2.7.7.2 | 1156996.3.703_19_17.peg | -
FMN reductase | FMN + proton + Nicotinamide adenine dinucleotide - reduced -> Reduced FMN + Nicotinamide adenine dinucleotide | cytosol | 1.5.1.29 | SUW_RS16895 | -
diaminohydroxyphosphoribosylaminopryrimidine deaminase (25drapp) | 2,5-Diamino-6-(ribosylamino)-4-(3H)-pyrimidinone 5-phosphate + Water + proton -> 5-Amino-6-(5-phosphoribosylamino)uracil + Ammonium | cytosol | 3.5.4.26 | 1156996.3.1265_2_5.peg | -
5-amino-6-(5-phosphoribosylamino)uracil reductase | 5-Amino-6-(5-phosphoribosylamino)uracil + proton + Nicotinamide adenine dinucleotide phosphate - reduced -> 5-Amino-6-(5-phosphoribitylamino)uracil + Nicotinamide adenine dinucleotide phosphate | cytosol | 1.1.1.193 | 1156996.3.1265_2_5.peg | -
pyrimidine phosphatase | 5-Amino-6-(5-phosphoribitylamino)uracil + Water -> 4-(1-D-Ribitylamino)-5-aminouracil + hydrogenphosphate | cytosol | 3.1.3.- | 1156996.3.402.peg | -
Ferroxidase | 4 Fe2+ + 4 proton + O2 -> 4 Fe3+ + 2 Water | cytosol | 1.16.3.1 | SUW_RS12335 | -
GTP cyclohydrolase II | GTP + 3 Water -> 2,5-Diamino-6-hydroxy-4-(5-phosphoribosylamino)-pyrimidine + Formate + 2 proton + Diphosphate | cytosol | 3.5.4.25 | 1156996.3.1263_6.peg | -
diaminohydroxyphosphoribosylaminopyrimidine deaminase | 2,5-Diamino-6-hydroxy-4-(5-phosphoribosylamino)-pyrimidine + Water + proton -> 5-Amino-6-(5-phosphoribosylamino)uracil + Ammonium | cytosol | 3.5.4.26 | SUW_RS10400 and SUW_RS10400 | -
GTP diphosphokinase | ATP + GTP -> AMP + Guanosine 3-diphosphate 5-triphosphate + proton | cytosol | 2.7.6.5 | SUW_RS09770 or (SUW_RS14140 or SUW_RS06350) | -
5-Nucleotidase (dTMP) | Water + NMN -> hydrogenphosphate + N-Ribosylnicotinamide | cytosol | 3.1.3.35, 3.1.3.5, 3.1.3.89 | SUW_RS15295 | -

Genes: 1156996.3.1265_2_5.peg, 1156996.3.1263_6.peg, SUW_RS10400, SUW_RS12335, 1156996.3.703_19_17.peg, SUW_RS16895, SUW_RS09770, SUW_RS14140, SUW_RS06350, SUW_RS15295, 1156996.3.402.peg, 1156996.3.1262_8.peg, 1156996.3.1264_10.peg

Subsystem: Vitamin B2 metabolism